One subsystem of meh2_transposed_filled_constrained (YahyaFarooqi/AntiGEM), a genome-scale metabolic model of Bacillus subtilis subsp. subtilis str. 168: 8 reactions and 7 genes.
The model file names no subsystems; reactions are grouped by the subsystem or pathway that their identifiers have in BiGG, VMH, KEGG or MetaCyc, so a group may be only a fragment of its pathway.

reaction | equation | compartment | EC | gene rule | PMID
Acetate reversible transport via proton symport | Acetate [cytosol] + H+ [cytosol] → Acetate [extracellular space] + H+ [extracellular space] | several | - | - | -
CO2 transporter via diffusion | CO2 [cytosol] → CO2 [extracellular space] | several | - | - | -
Citrate reversible transport via symport | Citrate [extracellular space] + H+ [extracellular space] → Citrate [cytosol] + H+ [cytosol] | several | - | cimH or yraO | -
H2O transport via diffusion | H2O [cytosol] → H2O [extracellular space] | several | - | - | -
Glycolate transport via proton symport, reversible | Glycolate [cytosol] + H+ [cytosol] → Glycolate [extracellular space] + H+ [extracellular space] | several | - | lctP or lutP | -
O2 transport  diffusion | O2 [extracellular space] → O2 [cytosol] | several | - | - | -
Phosphate reversible transport via symport | H+ [extracellular space] + Phosphate [extracellular space] → H+ [cytosol] + Phosphate [cytosol] | several | - | pitB | -
Succinate transport via proton symport | H+ [cytosol] + Succinate [cytosol] → H+ [extracellular space] + Succinate [extracellular space] | several | - | maeS or dctP | -

Genes: cimH, yraO, lctP, lutP, pitB, maeS, dctP

Subsystem: Transport, extracellular